AGORA2 Staphylococcus aureus M1068: Inositol phosphate metabolism
Organism: Staphylococcus aureus M1068
3 reactions and 1 gene.

1. Myo-Inositol 1-Phosphatase, EC 3.1.3.25
   H2O + 1D-myo-inositol 1-phosphate(2-) => myo-inositol + phosphate  (cytosol)
   Genes: WW1_RS08980

2. Myo-Inositol 3-Phosphatase, EC 3.1.3.25
   H2O + 1D-myo-inositol 3-phosphate(2-) => myo-inositol + phosphate  (cytosol)
   Genes: WW1_RS08980

3. Myo-Inositol 4-Phosphatase, EC 3.1.3.25
   H2O + 1D-myo-inositol 4-phosphate(2-) => myo-inositol + phosphate  (cytosol)
   Genes: WW1_RS08980